Citric acid cycle in Salmonella enterica subsp enterica serovar Agona str 13 E 05
Subsystem of AGORA2 Salmonella enterica subsp enterica serovar Agona str 13 E 05, a genome-scale metabolic model of Salmonella enterica subsp enterica serovar Agona str 13 E 05, version 2.01. It holds 23 reactions and 40 genes.

1. aconitase (half-reaction A, Citrate hydro-lyase), EC 4.2.1.3
   Citrate ⇌ cis-Aconitate + H2O  (cytosol)
   Genes: SA13_RS12635 or (SA13_RS20345 and (WP_000099463.1 or SA13_RS20345))
   MetaNetX MNXR443

2. aconitase (half-reaction B, Isocitrate hydro-lyase), EC 4.2.1.3
   cis-Aconitate + H2O ⇌ Isocitrate  (cytosol)
   Genes: SA13_RS12635 or ((WP_000099463.1 or SA13_RS20345) and SA13_RS20345)
   MetaNetX MNXR30609

3. isocitrate dehydrogenase NAD irreversible
   Isocitrate + NAD+ → 2-Oxoglutarate + CO2 + NADH  (cytosol)

4. 2-oxoglutarate dehydrogenase, EC 1.2.4.2
   2-Oxoglutarate + H+ + Thiamine diphosphate → 3-Carboxy-1-hydroxypropyl-ThPP + CO2  (cytosol)
   Genes: 1265638.3.1263_13.peg or 1265638.3.342_11.peg or 1265638.3.343_12.peg
   MetaNetX MNXR70375

5. 3-Carboxy-1-hydroxypropyl-ThPP:lipoamide, EC 1.2.4.2
   3-Carboxy-1-hydroxypropyl-ThPP + lipoamide ⇌ S-Succinyldihydrolipoamide + Thiamine diphosphate  (cytosol)
   Genes: 1265638.3.1263_13.peg or 1265638.3.342_11.peg or 1265638.3.343_12.peg
   MetaNetX MNXR79613

6. Isocitrate Dehydrogenase (NADP), EC 1.1.1.42
   Isocitrate + NADP+ → 2-Oxoglutarate + CO2 + NADPH  (cytosol)
   Genes: 1265638.3.3516_7.peg

7. Isocitrate lyase, EC 4.1.3.1
   Isocitrate → glyoxylate + Succinate  (cytosol)
   Genes: 1265638.3.4060_41.peg
   MetaNetX MNXR31733

8. succinate dehydrogenase
   FAD + Succinate → FADH2 + Fumarate  (cytosol)

9. fumarate reductase, EC 1.3.99.1
   Fumarate + Menaquinol 8 → Menaquinone 8 + Succinate  (cytosol)
   Genes: 1265638.3.2742_22.peg or 1265638.3.2744_24.peg or 1265638.3.2745_26.peg
   MetaNetX MNXR26704

10. succinate dehydrogenase (irreversible) (menaquinone8)
   Menaquinone 8 + Succinate → Fumarate + Menaquinol 8  (cytosol)
   Genes: 1265638.3.338_29.peg or 1265638.3.339_33.peg

11. fumarate reductase, EC 1.3.99.1
   2-Demethylmenaquinol 8 + Fumarate → 2-Demethylmenaquinone 8 + Succinate  (cytosol)
   Genes: 1265638.3.2742_22.peg or 1265638.3.2744_24.peg or 1265638.3.2745_26.peg
   MetaNetX MNXR69006

12. succinate dehydrogenase (irreversible), EC 1.3.5.2
   Ubiquinone-8 + Succinate → Fumarate + Ubiquinol-8  (cytosol)
   Genes: 1265638.3.338_29.peg or 1265638.3.339_33.peg
   MetaNetX MNXR69008

13. fumarate reductase, EC 1.3.99.1
   Fumarate + Ubiquinol-8 → Ubiquinone-8 + Succinate  (cytosol)

14. succinyl-CoA synthetase (ADP-forming), EC 6.2.1.5
   ATP + CoA + Succinate ⇌ ADP + phosphate + Succinyl-CoA  (cytosol)
   Genes: 1265638.3.344_21.peg or 1265638.3.345_20.peg
   MetaNetX MNXR4958

15. succinyl-CoA:enzyme N6-(dihydrolipoyl)lysine S-succinyltransferase, irreversible
   dihydrolipoamide + Succinyl-CoA → S-Succinyldihydrolipoamide + CoA  (cytosol)
   Genes: 1265638.3.1263_13.peg or 1265638.3.342_11.peg or 1265638.3.343_12.peg

16. Fumarase, EC 4.2.1.2
   Fumarate + H2O ⇌ L-malate  (cytosol)
   Genes: 1265638.3.1300_36.peg or 1265638.3.1301_34.peg or 1265638.3.2759_36.peg or 1265638.3.2799_35.peg or 1265638.3.365.peg
   Rhea 12463; KEGG R01082; MetaNetX MNXR99705

17. Malate Dehydrogenase, EC 1.1.1.299, 1.1.1.37
   L-malate + NAD+ ⇌ H+ + NADH + Oxaloacetate  (cytosol)
   Genes: 1265638.3.2879_38.peg
   Rhea 21435; KEGG R00342; MetaNetX MNXR101439

18. ITP oxaloacetate carboxy lyase adding ITP phosphoenolpyruvate forming, irreversible
   ITP(3-) + Oxaloacetate → CO2 + IDP(3-) + Phosphoenolpyruvate  (cytosol)
   Genes: SA13_RS13830 or WP_006494236.1

19. Oxaloacetate synthase, reversible, EC 2.3.3.1, 2.3.3.3, 4.1.3.7
   Citrate + CoA + H+ ⇌ Acetyl-CoA + H2O + Oxaloacetate  (cytosol)
   Genes: 1265638.3.337.peg
   MetaNetX MNXR1298

20. phosphoenolpyruvate carboxykinase, EC 4.1.1.49
   ATP + Oxaloacetate → ADP + CO2 + Phosphoenolpyruvate  (cytosol)
   Genes: SA13_RS14935

21. malic enzyme (NAD), EC 1.1.1.38
   L-malate + NAD+ → CO2 + NADH + Pyruvate  (cytosol)
   Genes: SA13_RS21085 or WP_000450515.1
   MetaNetX MNXR3470

22. Citrate Lyase, EC 4.1.3.6
   Citrate → Acetate + Oxaloacetate  (cytosol)
   Genes: (SA13_RS12145 or SA13_RS10030) or (SA13_RS10025 or SA13_RS12150) or (SA13_RS10035 or SA13_RS12140)
   Rhea 10763; KEGG R00362; MetaNetX MNXR96731

23. succinate dehyrdogenase, EC 1.3.99.1
   FADH2 + Ubiquinone-8 ⇌ FAD + Ubiquinol-8  (cytosol)
   Genes: ((SA13_RS19345 or WP_000775561.1 or SA13_RS08520) and (SA13_RS19350 or SA13_RS08525)) or SA13_RS08510 or SA13_RS08515
   MetaNetX MNXR84240

Genes: 1265638.3.1263_13.peg, 1265638.3.342_11.peg, 1265638.3.343_12.peg, SA13_RS12635, SA13_RS20345, WP_000099463.1, SA13_RS12145, SA13_RS10030, SA13_RS10025, SA13_RS12150, SA13_RS10035, SA13_RS12140, 1265638.3.2742_22.peg, 1265638.3.2744_24.peg, 1265638.3.2745_26.peg, 1265638.3.1300_36.peg, 1265638.3.1301_34.peg, 1265638.3.2759_36.peg, 1265638.3.2799_35.peg, 1265638.3.365.peg, 1265638.3.3516_7.peg, 1265638.3.4060_41.peg, 1265638.3.2879_38.peg, SA13_RS21085, WP_000450515.1, SA13_RS13830, WP_006494236.1, 1265638.3.337.peg, SA13_RS14935, SA13_RS19345, WP_000775561.1, SA13_RS08520, SA13_RS19350, SA13_RS08525, SA13_RS08510, SA13_RS08515, 1265638.3.338_29.peg, 1265638.3.339_33.peg, 1265638.3.344_21.peg, 1265638.3.345_20.peg